# Cardiolipin Biosynthesis CL(18:1(9Z)/20:4(5Z,8Z,11Z,14Z)/18:1(9Z)/20:4(5Z,8Z,11Z,14Z)) (SMP0029130, PW030007)

Organism: Homo sapiens
Category: Metabolic

## Reactions
1. NADH + Dihydroxyacetone phosphate + Hydrogen Ion => NAD + Glycerol 3-phosphate; catalyst: Glycerol-3-phosphate dehydrogenase [NAD(+)], cytoplasmic (GPD1)
2. Oleoyl-CoA + Glycerol 3-phosphate => Coenzyme A + LPA(18:1(9Z)/0:0); catalyst: Glycerol-3-phosphate acyltransferase 1, mitochondrial (GPAM)
3. LPA(18:1(9Z)/0:0) + Arachidonyl-CoA => PA(18:1(9Z)/20:4(5Z,8Z,11Z,14Z)) + Coenzyme A; catalyst: 1-acyl-sn-glycerol-3-phosphate acyltransferase epsilon (AGPAT5)
4. PA(18:1(9Z)/20:4(5Z,8Z,11Z,14Z)) + Cytidine triphosphate => CDP-DG(18:1(9Z)/20:4(5Z,8Z,11Z,14Z)) + Pyrophosphate; catalyst: Phosphatidate cytidylyltransferase 2 (CDS2); EC 2.7.7.41
5. CDP-DG(18:1(9Z)/20:4(5Z,8Z,11Z,14Z)) + Glycerol 3-phosphate => Cytidine monophosphate + PGP(18:1(9Z)/20:4(5Z,8Z,11Z,14Z)); catalyst: CDP-diacylglycerol--glycerol-3-phosphate 3-phosphatidyltransferase, mitochondrial (PGS1); EC 2.7.8.5
6. Water + PGP(18:1(9Z)/20:4(5Z,8Z,11Z,14Z)) => Phosphate + PG(18:1(9Z)/20:4(5Z,8Z,11Z,14Z)); catalyst: Phosphatidylglycerophosphatase and protein-tyrosine phosphatase 1 (PTPMT1)
7. CDP-DG(18:1(9Z)/20:4(5Z,8Z,11Z,14Z)) + PG(18:1(9Z)/20:4(5Z,8Z,11Z,14Z)) => Cytidine monophosphate + CL(18:1(9Z)/20:4(5Z,8Z,11Z,14Z)/18:1(9Z)/20:4(5Z,8Z,11Z,14Z)); catalyst: Cardiolipin synthase (CRLS1)

## Linked pathways
Glycolysis via Dihydroxyacetone phosphate

## Proteins
Phosphatidate cytidylyltransferase 2 (CDS2, O95674); Cardiolipin synthase (CRLS1, Q9UJA2); CDP-diacylglycerol--glycerol-3-phosphate 3-phosphatidyltransferase, mitochondrial (PGS1, Q32NB8); Glycerol-3-phosphate acyltransferase 1, mitochondrial (GPAM, Q9HCL2); Glycerol-3-phosphate dehydrogenase [NAD(+)], cytoplasmic (GPD1, P21695); Phosphatidylglycerophosphatase and protein-tyrosine phosphatase 1 (PTPMT1, Q8WUK0); 1-acyl-sn-glycerol-3-phosphate acyltransferase epsilon (AGPAT5, Q9NUQ2)

## Metabolites
Arachidonyl-CoA; CDP-DG(18:1(9Z)/20:4(5Z,8Z,11Z,14Z)); CL(18:1(9Z)/20:4(5Z,8Z,11Z,14Z)/18:1(9Z)/20:4(5Z,8Z,11Z,14Z)); Coenzyme A; Cytidine monophosphate; Cytidine triphosphate; Dihydroxyacetone phosphate; Glycerol 3-phosphate; Hydrogen Ion; LPA(18:1(9Z)/0:0); NAD; NADH; Oleoyl-CoA; PA(18:1(9Z)/20:4(5Z,8Z,11Z,14Z)); PG(18:1(9Z)/20:4(5Z,8Z,11Z,14Z)); PGP(18:1(9Z)/20:4(5Z,8Z,11Z,14Z)); Phosphate; Pyrophosphate; Water

## Summary
Cardiolipin (CL) is an important component of the inner mitochondrial membrane where it constitutes about 20% of the total lipid composition. It is essential for the optimal function of numerous enzymes that are involved in mitochondrial energy metabolism. (Wikipedia) Cardiolipin biosynthesis occurs mainly in the mitochondria, but there also exists an alternative synthesis route for CDP-diacylglycerol that takes place in the endoplasmic reticulum. This second route may supplement this pathway. All membrane-localized enzymes are coloured dark green in the image. First, dihydroxyacetone phosphate (or glycerone phosphate) from glycolysis is used by the cytosolic enzyme glycerol-3-phosphate dehydrogenase [NAD(+)] to synthesize sn-glycerol 3-phosphate. Second, the mitochondrial outer membrane enzyme glycerol-3-phosphate acyltransferase esterifies an acyl-group to the sn-1 position of sn-glycerol 3-phosphate to form 1-acyl-sn-glycerol 3-phosphate (lysophosphatidic acid or LPA). Third, the enzyme 1-acyl-sn-glycerol-3-phosphate acyltransferase converts LPA into phosphatidic acid (PA or 1,2-diacyl-sn-glycerol 3-phosphate) by esterifying an acyl-group to the sn-2 position of the glycerol backbone. PA is then transferred to the inner mitochondrial membrane to continue cardiolipin synthesis. Fourth, magnesium-dependent phosphatidate cytidylyltransferase catalyzes the conversion of PA into CDP-diacylglycerol. Fifth, CDP-diacylglycerol--glycerol-3-phosphate 3-phosphatidyltransferase synthesizes phosphatidylglycerophosphate (PGP). Sixth, phosphatidylglycerophosphatase and protein-tyrosine phosphatase dephosphorylates PGP to form phosphatidylglycerol (PG). Last, cardiolipin synthase catalyzes the synthesis of cardiolipin by transferring a phosphatidyl group from a second CDP-diacylglycerol to PG. It requires a divalent metal cation cofactor.

## References
PMID 16678169, PMID 21173190, PMID 22409430, PMID 18238778, PMID 16460752, PMID 24549054, PMID 7772607, PMID 14702039, PMID 17974005